iHeri (maureencarey/paradigm): Transport
Organism: an organism or community that the file does not name
39 reactions.
The model file names no subsystems; reactions are grouped by the subsystem or pathway that their identifiers have in BiGG, VMH, KEGG or MetaCyc, so a group may be only a fragment of its pathway.

1. Sulfate transport via ABC system, EC 3.6.3.25
   ATP [cytoplasm] + H2O [cytoplasm] + Sulfate [extracellular] → ADP [cytoplasm] + H+ [cytoplasm] + Phosphate [cytoplasm] + Sulfate [cytoplasm]

2. Thiosulfate transport via ABC system, EC 3.6.3.25
   ATP [cytoplasm] + H2O [cytoplasm] + Thiosulfate [extracellular] → ADP [cytoplasm] + H+ [cytoplasm] + Phosphate [cytoplasm] + Thiosulfate [cytoplasm]

3. D-methionine transport via ABC system
   ATP [cytoplasm] + H2O [cytoplasm] + D-Methionine [extracellular] → ADP [cytoplasm] + H+ [cytoplasm] + D-Methionine [cytoplasm] + Phosphate [cytoplasm]

4. Spermidine transport via ABC system, EC 3.6.3.31
   ATP [cytoplasm] + H2O [cytoplasm] + Spermidine [extracellular] → ADP [cytoplasm] + H+ [cytoplasm] + Phosphate [cytoplasm] + Spermidine [cytoplasm]

5. Iron (III) transport via ABC system, EC 3.6.3.30
   ATP [cytoplasm] + Iron (Fe3+) [extracellular] + H2O [cytoplasm] → ADP [cytoplasm] + Iron (Fe3+) [cytoplasm] + H+ [cytoplasm] + Phosphate [cytoplasm]

6. Putrescine transport via ABC system, EC 3.6.3.31
   ATP [cytoplasm] + H2O [cytoplasm] + Putrescine [extracellular] → ADP [cytoplasm] + H+ [cytoplasm] + Phosphate [cytoplasm] + Putrescine [cytoplasm]

7. Na+/K+ Exchanging ATPase, EC 3.6.3.9
   ATP [cytoplasm] + H2O [cytoplasm] + Potassium [extracellular] + Sodium [cytoplasm] → ADP [cytoplasm] + H+ [cytoplasm] + Potassium [cytoplasm] + Sodium [extracellular] + Phosphate [cytoplasm]

8. Calcium efflux  via ABC system, EC 3.6.3.8
   ATP [cytoplasm] + Calcium [cytoplasm] + H2O [cytoplasm] → ADP [cytoplasm] + Calcium [extracellular] + H+ [cytoplasm] + Phosphate [cytoplasm]

9. Ferrichrome transport via ABC system
   ATP [cytoplasm] + Ferrichrome C24H38FeN9O11 [extracellular] + H2O [cytoplasm] → ADP [cytoplasm] + Ferrichrome C24H38FeN9O11 [cytoplasm] + H+ [cytoplasm] + Phosphate [cytoplasm]

10. Cobalt transport via ABC system
   ATP [cytoplasm] + Co2+ [extracellular] + H2O [cytoplasm] → ADP [cytoplasm] + Co2+ [cytoplasm] + H+ [cytoplasm] + Phosphate [cytoplasm]

11. Maltose transport via ABC system, EC 3.6.3.19
   ATP [cytoplasm] + H2O [cytoplasm] + Maltose [extracellular] → ADP [cytoplasm] + H+ [cytoplasm] + Maltose [cytoplasm] + Phosphate [cytoplasm]

12. Zinc transport via ABC system, EC 3.6.3.5
   ATP [cytoplasm] + H2O [cytoplasm] + Zinc [extracellular] → ADP [cytoplasm] + H+ [cytoplasm] + Phosphate [cytoplasm] + Zinc [cytoplasm]

13. Iron  III  dicitrate transport via ABC system
   ATP [cytoplasm] + 2 Citrate [extracellular] + Iron (Fe3+) [extracellular] + H2O [cytoplasm] → ADP [cytoplasm] + 2 Citrate [cytoplasm] + Iron (Fe3+) [cytoplasm] + H+ [cytoplasm] + Phosphate [cytoplasm]

14. L-glutamine transport via ABC system, EC 3.6.3.21
   ATP [cytoplasm] + L-Glutamine [extracellular] + H2O [cytoplasm] → ADP [cytoplasm] + L-Glutamine [cytoplasm] + H+ [cytoplasm] + Phosphate [cytoplasm]

15. Taurine transport via ABC system, EC 3.6.3.36
   ATP [cytoplasm] + H2O [cytoplasm] + Taurine [extracellular] → ADP [cytoplasm] + H+ [cytoplasm] + Phosphate [cytoplasm] + Taurine [cytoplasm]

16. Iron (II) transport via ABC system
   ATP [cytoplasm] + Fe2+ [extracellular] + H2O [cytoplasm] → ADP [cytoplasm] + Fe2+ [cytoplasm] + H+ [cytoplasm] + Phosphate [cytoplasm]

17. L-glutamate transport via ABC system, EC 3.6.3.21
   ATP [cytoplasm] + L-Glutamate [extracellular] + H2O [cytoplasm] → ADP [cytoplasm] + L-Glutamate [cytoplasm] + H+ [cytoplasm] + Phosphate [cytoplasm]

18. Sn-Glycerol 3-phosphate transport via ABC system, EC 3.6.3.20
   ATP [cytoplasm] + Glycerol 3-phosphate [extracellular] + H2O [cytoplasm] → ADP [cytoplasm] + Glycerol 3-phosphate [cytoplasm] + H+ [cytoplasm] + Phosphate [cytoplasm]

19. L-methionine transport via ABC system
   ATP [cytoplasm] + H2O [cytoplasm] + L-Methionine [extracellular] → ADP [cytoplasm] + H+ [cytoplasm] + L-Methionine [cytoplasm] + Phosphate [cytoplasm]

20. Magnesium transport via ABC system, EC 3.6.3.2
   ATP [cytoplasm] + H2O [cytoplasm] + Magnesium [extracellular] → ADP [cytoplasm] + H+ [cytoplasm] + Magnesium [cytoplasm] + Phosphate [cytoplasm]

21. Manganese transport via ABC system, EC 3.6.3.35
   ATP [cytoplasm] + H2O [cytoplasm] + Manganese [extracellular] → ADP [cytoplasm] + H+ [cytoplasm] + Manganese [cytoplasm] + Phosphate [cytoplasm]

22. L methionine R oxide transport via ABC system
   ATP [cytoplasm] + H2O [cytoplasm] + L methionine R oxide [extracellular] → ADP [cytoplasm] + H+ [cytoplasm] + L methionine R oxide [cytoplasm] + Phosphate [cytoplasm]

23. L methionine S oxide transport via ABC system
   ATP [cytoplasm] + H2O [cytoplasm] + L Methionine S oxide [extracellular] → ADP [cytoplasm] + H+ [cytoplasm] + L Methionine S oxide [cytoplasm] + Phosphate [cytoplasm]

24. ATP synthase three protons for one ATP
   ADP [cytoplasm] + 3 H+ [extracellular] + Phosphate [cytoplasm] → ATP [cytoplasm] + H2O [cytoplasm] + 2 H+ [cytoplasm]

25. L aspartate reversible transport via proton symport
   L-Aspartate [extracellular] + H+ [extracellular] → L-Aspartate [cytoplasm] + H+ [cytoplasm]

26. Manganese transport in via proton symport
   H+ [extracellular] + Manganese [extracellular] → H+ [cytoplasm] + Manganese [cytoplasm]

27. L glutamate transport via proton symport  reversible
   L-Glutamate [extracellular] + H+ [extracellular] → L-Glutamate [cytoplasm] + H+ [cytoplasm]

28. Maltohexaose transport via ABC system
   ATP [cytoplasm] + H2O [cytoplasm] + Maltohexaose [extracellular] → ADP [cytoplasm] + H+ [cytoplasm] + Maltohexaose [cytoplasm] + Phosphate [cytoplasm]

29. Nickel transport via ABC system, EC 3.6.3.24
   ATP [cytoplasm] + H2O [cytoplasm] + Nickel [extracellular] → ADP [cytoplasm] + H+ [cytoplasm] + Nickel [cytoplasm] + Phosphate [cytoplasm]

30. Pyrophosphate energized proton pump, EC 3.6.1.1
   H2O [cytoplasm] + Diphosphate [cytoplasm] → H+ [extracellular] + 2 Phosphate [cytoplasm]

31. Potassium ABC transporter, EC 3.6.3.12, 3.6.3.10
   ATP [cytoplasm] + H2O [cytoplasm] + Potassium [extracellular] → ADP [cytoplasm] + H+ [cytoplasm] + Potassium [cytoplasm] + Phosphate [cytoplasm]

32. Maltotriose transport via ABC system, EC 3.6.3
   ATP [cytoplasm] + H2O [cytoplasm] + Maltotriose [extracellular] → ADP [cytoplasm] + H+ [cytoplasm] + Maltotriose [cytoplasm] + Phosphate [cytoplasm]

33. Protein_t
   protein [cytoplasm] → protein [extracellular]

34. Facilitated diffusion
   Folate [extracellular] ⇌ Folate [cytoplasm]

35. g3ps_t
   Glycerophosphoserine [extracellular] ⇌ Glycerophosphoserine [cytoplasm]

36. Acetoin transport via ABC system
   R Acetoin [extracellular] + ATP [cytoplasm] + H2O [cytoplasm] → R Acetoin [cytoplasm] + ADP [cytoplasm] + H+ [cytoplasm] + Phosphate [cytoplasm]

37. Acetoin efflux  via ABC system
   R Acetoin [cytoplasm] + ATP [cytoplasm] + H2O [cytoplasm] → R Acetoin [extracellular] + ADP [cytoplasm] + H+ [cytoplasm] + Phosphate [cytoplasm]

38. CD2abc2, EC 3.6.3.46
   ATP [cytoplasm] + Cadmium [extracellular] + H2O [cytoplasm] → ADP [cytoplasm] + Cadmium [cytoplasm] + H+ [cytoplasm] + Phosphate [cytoplasm]

39. Cadmium transport out via ABC system, EC 3.6.3.3, 3.6.3.46
   ATP [cytoplasm] + Cadmium [cytoplasm] + H2O [cytoplasm] → ADP [cytoplasm] + Cadmium [extracellular] + H+ [cytoplasm] + Phosphate [cytoplasm]